Beta oxidation of odd-chain fatty acids (mitochondrial) in Homo sapiens
Subsystem of model_modified (SysBioChalmers/EnzymeConstrained_humanModels), a genome-scale metabolic model of Homo sapiens. It holds 38 reactions and 11 genes.

reaction | equation | compartment | EC | gene rule | PMID
HMR_3170: Medium-Chain Acyl Coenzyme A Dehydrogenase | FAD + heneicosanoyl-CoA -> (2E)-heneicosenoyl-CoA + FADH2 | mitochondria | 1.3.8.7, 1.3.8.8, 1.3.8.9, 1.3.99.- | ACADVL or ACADM or ACAD9 | -
HMR_3171: Enoyl Coenzyme A Hydratase | (2E)-heneicosenoyl-CoA + H2O -> 3-hydroxyheneicosanoyl-CoA | mitochondria | 4.2.1.17 | HADHA and EHHADH and ECHS1 | -
HMR_3172: 3-Hydroxyacyl Coenzyme A Dehydrogenase | 3-hydroxyheneicosanoyl-CoA + NAD+ -> 3-oxoheneicosanoyl-CoA + H+ + NADH | mitochondria | 1.1.1.35, 1.1.1.211 | HSD17B10 and HADHA and HADH | -
HMR_3173: Acetyl Coenzyme A C-Acyltransferase | 3-oxoheneicosanoyl-CoA + CoA -> acetyl-CoA + nonadecanoyl-CoA | mitochondria | 2.3.1.16, 1.1.1.211 | HADHA and HADHB and ACAA2 | -
HMR_3174: Medium-Chain Acyl Coenzyme A Dehydrogenase | FAD + nonadecanoyl-CoA -> (2E)-nonadecenoyl-CoA + FADH2 | mitochondria | 1.3.8.7, 1.3.8.8, 1.3.8.9, 1.3.99.- | ACADVL or ACADM or ACAD9 | -
HMR_3175: Enoyl Coenzyme A Hydratase | (2E)-nonadecenoyl-CoA + H2O -> 3-hydroxynonadecanoyl-CoA | mitochondria | 4.2.1.17 | HADHA and EHHADH and ECHS1 | -
HMR_3176: 3-Hydroxyacyl Coenzyme A Dehydrogenase | 3-hydroxynonadecanoyl-CoA + NAD+ -> 3-oxononadecanoyl-CoA + H+ + NADH | mitochondria | 1.1.1.35, 1.1.1.211 | HSD17B10 and HADHA and HADH | -
HMR_3177: Acetyl Coenzyme A C-Acyltransferase | 3-oxononadecanoyl-CoA + CoA -> acetyl-CoA + heptadecanoyl-CoA | mitochondria | 2.3.1.16, 1.1.1.211 | HADHA and HADHB and ACAA2 | -
HMR_3178: Medium-Chain Acyl Coenzyme A Dehydrogenase | FAD + heptadecanoyl-CoA -> (2E)-heptadecenoyl-CoA + FADH2 | mitochondria | 1.3.8.7, 1.3.8.8, 1.3.8.9, 1.3.99.- | ACADVL or ACADM or ACAD9 | -
HMR_3179: Enoyl Coenzyme A Hydratase | (2E)-heptadecenoyl-CoA + H2O -> 3-hydroxyheptadecanoyl-CoA | mitochondria | 4.2.1.17 | HADHA and EHHADH and ECHS1 | -
HMR_3180: 3-Hydroxyacyl Coenzyme A Dehydrogenase | 3-hydroxyheptadecanoyl-CoA + NAD+ -> 3-oxoheptadecanoyl-CoA + H+ + NADH | mitochondria | 1.1.1.35, 1.1.1.211 | HSD17B10 and HADHA and HADH | -
HMR_3181: Acetyl Coenzyme A C-Acyltransferase | 3-oxoheptadecanoyl-CoA + CoA -> acetyl-CoA + pentadecanoyl-CoA | mitochondria | 2.3.1.16, 1.1.1.211 | HADHA and HADHB and ACAA2 | -
HMR_3182: Medium-Chain Acyl Coenzyme A Dehydrogenase | FAD + pentadecanoyl-CoA -> (2E)-pentadecenoyl-CoA + FADH2 | mitochondria | 1.3.8.7, 1.3.8.8, 1.3.8.9, 1.3.99.- | ACADVL or ACADM or ACAD9 | -
HMR_3183: Enoyl Coenzyme A Hydratase | (2E)-pentadecenoyl-CoA + H2O -> 3-hydroxypentadecanoyl-CoA | mitochondria | 4.2.1.17 | HADHA and EHHADH and ECHS1 | -
HMR_3184: 3-Hydroxyacyl Coenzyme A Dehydrogenase | 3-hydroxypentadecanoyl-CoA + NAD+ -> 3-oxopentadecanoyl-CoA + H+ + NADH | mitochondria | 1.1.1.35, 1.1.1.211 | HSD17B10 and HADHA and HADH | -
HMR_3185: Acetyl Coenzyme A C-Acyltransferase | 3-oxopentadecanoyl-CoA + CoA -> acetyl-CoA + tridecanoyl-CoA | mitochondria | 2.3.1.16, 1.1.1.211 | HADHA and HADHB and ACAA2 | -
HMR_3186: Medium-Chain Acyl Coenzyme A Dehydrogenase | FAD + tridecanoyl-CoA -> (2E)-tridecenoyl-CoA + FADH2 | mitochondria | 1.3.8.7, 1.3.8.8, 1.3.8.9, 1.3.99.- | ACADVL or ACADM or ACAD9 | -
HMR_3187: Enoyl Coenzyme A Hydratase | (2E)-tridecenoyl-CoA + H2O -> 3-hydroxytridecanoyl-CoA | mitochondria | 4.2.1.17 | HADHA and EHHADH and ECHS1 | -
HMR_3188: 3-Hydroxyacyl Coenzyme A Dehydrogenase | 3-hydroxytridecanoyl-CoA + NAD+ -> 3-oxotridecanoyl-CoA + H+ + NADH | mitochondria | 1.1.1.35, 1.1.1.211 | HSD17B10 and HADHA and HADH | -
HMR_3189: Acetyl Coenzyme A C-Acyltransferase | 3-oxotridecanoyl-CoA + CoA -> acetyl-CoA + undecanoyl-CoA | mitochondria | 2.3.1.16, 1.1.1.211 | HADHA and HADHB and ACAA2 | -
HMR_3190: Medium-Chain Acyl Coenzyme A Dehydrogenase | FAD + undecanoyl-CoA -> (2E)-undecenoyl-CoA + FADH2 | mitochondria | 1.3.8.7, 1.3.99.- | ACADM or ACAD9 | -
HMR_3191: Enoyl Coenzyme A Hydratase | (2E)-undecenoyl-CoA + H2O -> 3-hydroxyundecanoyl-CoA | mitochondria | 4.2.1.17 | HADHA and EHHADH and ECHS1 | -
HMR_3192: 3-Hydroxyacyl Coenzyme A Dehydrogenase | 3-hydroxyundecanoyl-CoA + NAD+ -> 3-oxoundecanoyl-CoA + H+ + NADH | mitochondria | 1.1.1.35, 1.1.1.211 | HSD17B10 and HADHA and HADH | -
HMR_3193: Acetyl Coenzyme A C-Acyltransferase | 3-oxoundecanoyl-CoA + CoA -> acetyl-CoA + nonanoyl-CoA | mitochondria | 2.3.1.16, 1.1.1.211 | HADHA and HADHB and ACAA2 | -
HMR_3194: Medium-Chain Acyl Coenzyme A Dehydrogenase | FAD + nonanoyl-CoA -> (2E)-nonenoyl-CoA + FADH2 | mitochondria | 1.3.8.7, 1.3.99.- | ACADM or ACAD9 | -
HMR_3195: Enoyl Coenzyme A Hydratase | (2E)-nonenoyl-CoA + H2O -> 3-hydroxynonanoyl-CoA | mitochondria | 4.2.1.17 | HADHA and EHHADH and ECHS1 | -
HMR_3196: 3-Hydroxyacyl Coenzyme A Dehydrogenase | 3-hydroxynonanoyl-CoA + NAD+ -> 3-oxononanoyl-CoA + H+ + NADH | mitochondria | 1.1.1.35, 1.1.1.211 | HSD17B10 and HADHA and HADH | -
HMR_3197: Acetyl Coenzyme A C-Acyltransferase | 3-oxononanoyl-CoA + CoA -> acetyl-CoA + heptanoyl-CoA | mitochondria | 2.3.1.16, 1.1.1.211 | HADHA and HADHB and ACAA2 | -
HMR_3198: Medium-Chain Acyl Coenzyme A Dehydrogenase | FAD + heptanoyl-CoA -> (2E)-heptenoyl-CoA + FADH2 | mitochondria | 1.3.8.7, 1.3.99.- | ACADM or ACAD9 | -
HMR_3199: Enoyl Coenzyme A Hydratase | (2E)-heptenoyl-CoA + H2O -> 3-hydroxyheptanoyl-CoA | mitochondria | 4.2.1.17 | HADHA and EHHADH and ECHS1 | -
HMR_3200: 3-Hydroxyacyl Coenzyme A Dehydrogenase | 3-hydroxyheptanoyl-CoA + NAD+ -> 3-oxoheptanoyl-CoA + H+ + NADH | mitochondria | 1.1.1.35, 1.1.1.211 | HSD17B10 and HADHA and HADH | -
HMR_3201: Acetyl Coenzyme A C-Acyltransferase | 3-oxoheptanoyl-CoA + CoA -> acetyl-CoA + pentanoyl-CoA | mitochondria | 2.3.1.16, 1.1.1.211 | HADHA and HADHB and ACAA2 | -
HMR_3202: 2-Methyl-Branched-Chain-Enoyl Coenzyme A Reductase | FAD + pentanoyl-CoA -> (2E)-pentenoyl-CoA + FADH2 | mitochondria | 1.3.8.5 | ACADSB | -
HMR_3203: Enoyl Coenzyme A Hydratase | (2E)-pentenoyl-CoA + H2O -> 3-hydroxypentanoyl-CoA | mitochondria | 4.2.1.17 | HADHA and EHHADH and ECHS1 | -
HMR_3204: 3-Hydroxyacyl Coenzyme A Dehydrogenase | 3-hydroxypentanoyl-CoA + NAD+ -> 3-oxopentanoyl-CoA + H+ + NADH | mitochondria | 1.1.1.35, 1.1.1.211 | HSD17B10 and HADHA and HADH | -
HMR_3205: Acetyl Coenzyme A C-Acyltransferase | 3-oxopentanoyl-CoA + CoA -> acetyl-CoA + propanoyl-CoA | mitochondria | 2.3.1.16, 1.1.1.211 | HADHA and HADHB and ACAA2 | -
HMR_3396: HMR 3396 | (10Z)-heptadecenoyl-CoA + 7 CoA + 6 FAD + 7 H2O + 7 NAD+ -> 7 acetyl-CoA + 6 FADH2 + 7 H+ + 7 NADH + propanoyl-CoA | mitochondria | - | - | -
HMR_3397: HMR 3397 | 9-heptadecenoyl-CoA + 7 CoA + 6 FAD + 7 H2O + 7 NAD+ -> 7 acetyl-CoA + 6 FADH2 + 7 H+ + 7 NADH + propanoyl-CoA | mitochondria | - | - | -